761 (emmaatlls/git_repository_emma): Purine metabolism (De novo)
Organism: an organism or community that the file does not name
3 reactions and 4 genes.
The model file names no subsystems; reactions are grouped by the subsystem or pathway that their identifiers have in BiGG, VMH, KEGG or MetaCyc, so a group may be only a fragment of its pathway.

reaction | equation | compartment | EC | gene rule | PMID
PPRGL: Phosphoribosylamine---glycine ligase | ATP + Glycine + 5-Phospho-beta-D-ribosylamine <=> ADP + N1-(5-Phospho-D-ribosyl)glycinamide + H+ + Phosphate | cytosol | 6.3.4.13 | CMKDEE_00517 | -
PRFGCL: Phosphoribosylformylglycinamidine cyclo-ligase | ATP + 2-(Formamido)-N1-(5-phospho-D-ribosyl)acetamidine => ADP + 5-amino-1-(5-phospho-D-ribosyl)imidazole + Phosphate + H+ | cytosol | 6.3.3.1 | CMKDEE_00281 | -
AIRC1: Phosphoribosylaminoimidazole carboxylase  ATP dependent | 5-amino-1-(5-phospho-D-ribosyl)imidazole + ATP + CO2 + H2O => 5-amino-1-(5-phospho-D-ribosyl)imidazole-4-carboxylate + ADP + 2 H+ + Phosphate | cytosol | - | CMKDEE_00324 or (CMKDEE_00324 and CMKDEE_00325) | -

Genes: CMKDEE_00324, CMKDEE_00325, CMKDEE_00517, CMKDEE_00281